AGORA2 Staphylococcus aureus subsp aureus IS 88: Folate metabolism
Organism: Staphylococcus aureus subsp aureus IS 88
24 reactions and 18 genes.

1. 4-amino-4-deoxychorismate synthase, EC 2.6.1.85
   chorismate + L-glutamine -> 4-amino-4-deoxychorismate + L-glutamate  (cytosol)
   Genes: 904778.3.2666_22.peg or 904778.3.2667_21.peg
   MetaNetX MNXR30623

2. 4-aminobenzoate synthase, EC 4.1.3.38
   4-amino-4-deoxychorismate -> 4-Aminobenzoate + H+ + Pyruvate  (cytosol)
   Genes: 904778.3.2665.peg
   MetaNetX MNXR467

3. dihydropteroate synthase, EC 2.5.1.15
   2-Amino-4-hydroxy-6-hydroxymethyl-7,8-dihydropteridine + 4-Aminobenzoate -> Dihydropteroate + H2O  (cytosol)
   Genes: IS88_RS15270
   MetaNetX MNXR1587

4. dihydrofolate synthase, EC 6.3.2.12
   ATP + Dihydropteroate + L-glutamate -> ADP + 7,8-Dihydrofolate + H+ + phosphate  (cytosol)
   Genes: 904778.3.2158_11_19.peg
   MetaNetX MNXR32670

5. dihydrofolate reductase, EC 1.5.1.3
   7,8-Dihydrofolate + NADP+ <-> Folate + NADPH  (cytosol)
   Genes: IS88_RS15820
   MetaNetX MNXR2269

6. Dihydrofolate Reductase, EC 1.5.1.3
   7,8-Dihydrofolate + H+ + NADPH <-> NADP+ + 5,6,7,8-Tetrahydrofolate  (cytosol)
   Genes: 904778.3.2312_12.peg
   Rhea 15012; KEGG R00939; MetaNetX MNXR97401

7. TetrahydrofolateL-glutamate gamma-ligase (ADP-forming), EC 6.3.2.17
   ATP + L-glutamate + 5,6,7,8-Tetrahydrofolate -> ADP + H+ + phosphate + Tetrahydrofolyl-[Glu](2)  (cytosol)
   Genes: 904778.3.2158_11_19.peg
   MetaNetX MNXR82872

8. Formate-Tetrahydrofolate Ligase, EC 6.3.2.17
   ATP + Formate + 5,6,7,8-Tetrahydrofolate -> 10-Formyltetrahydrofolate + ADP + phosphate  (cytosol)
   Genes: IS88_RS08640
   MetaNetX MNXR2319

9. Folylpolyglutamate Synthetase (10Fthf), EC 6.3.2.17
   10-Formyltetrahydrofolate + ATP + 4 L-glutamate -> 10-formyltetrahydrofolate-[Glu](5) + ADP + 3 H2O + H+ + phosphate  (cytosol)
   Genes: IS88_RS15045 and IS88_RS15045
   MetaNetX MNXR81305

10. Methenyltetrahydrofolate Cyclohydrolase, EC 3.5.4.9
   H2O + 5,10-Methenyltetrahydrofolate <-> 10-Formyltetrahydrofolate + H+  (cytosol)
   Genes: IS88_RS08640 or (IS88_RS11655 and IS88_RS11655)
   Rhea 23703; KEGG R01655; MetaNetX MNXR101748

11. dihydropteroate synthase, EC 2.5.1.15
   2-Amino-4-hydroxy-6-hydroxymethyl-7,8-dihydropteridine diphosphate + 4-Aminobenzoate -> Dihydropteroate + Diphosphate  (cytosol)
   Genes: 904778.3.2196.peg
   MetaNetX MNXR69004

12. alkaline phosphatase (Dihydroneopterin), EC 3.1.3.1
   7,8-dihydroneopterin 3-triphosphate(4-) + 3 H2O -> Dihydroneopterin + 2 H+ + 3 phosphate  (cytosol)
   Genes: IS88_RS08090
   MetaNetX MNXR603

13. dihydroneopterin aldolase, EC 4.1.2.25
   Dihydroneopterin -> 2-Amino-4-hydroxy-6-hydroxymethyl-7,8-dihydropteridine + glycolaldehyde  (cytosol)
   Genes: 904778.3.2195_7.peg
   MetaNetX MNXR1567

14. 2-amino-4-hydroxy-6-hydroxymethyldihydropteridine diphosphokinase, EC 2.7.6.3
   2-Amino-4-hydroxy-6-hydroxymethyl-7,8-dihydropteridine + ATP -> 2-Amino-4-hydroxy-6-hydroxymethyl-7,8-dihydropteridine diphosphate + AMP + H+  (cytosol)
   Genes: 904778.3.2194.peg
   MetaNetX MNXR55638

15. Meso-diaminopimelate D-dehydrogenase, EC 1.4.1.16
   meso-2,6-Diaminoheptanedioate + H2O + NADP+ <-> H+ + L-2-Amino-6-oxopimelate + NADPH + Ammonium  (cytosol)
   Genes: 904778.3.732.peg
   MetaNetX MNXR93769

16. Dihydroneopterin triphosphate pyrophosphatase, EC 3.6.1.-
   7,8-dihydroneopterin 3-triphosphate(4-) + H2O -> Dihydroneopterin monophosphate + H+ + Diphosphate  (cytosol)
   MetaNetX MNXR1717

17. Dihydroneopterin monophosphate dephosphorylase, EC 3.6.1.-
   Dihydroneopterin monophosphate + H2O -> Dihydroneopterin + phosphate  (cytosol)
   MetaNetX MNXR1716

18. 5-Formethyltetrahydrofolate Cyclo-Ligase, EC 6.3.3.2
   5-formyltetrahydrofolate(2-) + ATP -> ADP + 5,10-Methenyltetrahydrofolate + phosphate  (cytosol)
   Genes: IS88_RS07310
   Rhea 10491; KEGG R02301; MetaNetX MNXR99668

19. Methylenetetrahydrofolate Dehydrogenase (NADP), EC 1.5.1.5
   5,10-Methylenetetrahydrofolate + NADP+ <-> 5,10-Methenyltetrahydrofolate + NADPH  (cytosol)
   Genes: IS88_RS11655 and IS88_RS11655
   Rhea 22815; KEGG R01220; MetaNetX MNXR101749

20. methylenetetrahydrofolate reductase NADPH2, EC 1.5.1.20
   5-Methyltetrahydrofolate + NADP+ <-> 2 H+ + 5,10-Methylenetetrahydrofolate + NADPH  (cytosol)
   Genes: IS88_RS09955
   MetaNetX MNXR3645

21. GTP 7, 8-8, 9-Dihydrolase, EC 3.5.4.16
   GTP + H2O -> Formamidopyrimidine nucleoside triphosphate  (cytosol)
   Genes: IS88_RS12895
   MetaNetX MNXR2834

22. Formamidopyrimidine Nucleoside Triphosphate 7, 8-8, 9-Dihydrolase, EC 3.5.4.16
   Formamidopyrimidine nucleoside triphosphate + H2O -> 2,5-Diaminopyrimidine nucleoside triphosphate + Formate + H+  (cytosol)
   Genes: IS88_RS12895
   MetaNetX MNXR85297

23. GTP 7, 8-8, 9-Dihydrolase, EC 3.5.4.16
   2,5-Diaminopyrimidine nucleoside triphosphate -> 2,5-Diamino-6-(5-triphosphoryl-3,4-trihydroxy-2-oxopentyl)- amino-4-oxopyrimidine  (cytosol)
   Genes: IS88_RS12895
   MetaNetX MNXR74388

24. 2-Amino-4-Hydroxy-6- (Erythro-1, 2, 3-Trihydroxypropyl) Dihydropteridine Triphosphate 7, 8-8, 9-Dihydrolase, EC 3.5.4.16
   7,8-dihydroneopterin 3-triphosphate(4-) + H2O -> 2,5-Diamino-6-(5-triphosphoryl-3,4-trihydroxy-2-oxopentyl)- amino-4-oxopyrimidine  (cytosol)
   Genes: IS88_RS12895
   MetaNetX MNXR74304